Organism: Homo sapiens
Category: Metabolite Pathway / Metabolic

Summary:
A triglyceride (TG, triacylglycerol, TAG, or triacylglyceride) is an ester derived from glycerol and three fatty acids. Triglycerides are the main constituents of body fat in humans and other animals, as well as vegetable fat. They are also present in the blood to enable the bidirectional transference of adipose fat and blood glucose from the liver, and are a major component of human skin oils. (Wikipedia) De novo biosynthesis of triglycerides is also known as the phosphatidic acid pathway, and it is mainly associated with the liver and adipose tissue. All membrane-localized enzymes are coloured dark green in the image. First, dihydroxyacetone phosphate (or glycerone phosphate) from glycolysis is used by the cytosolic enzyme glycerol-3-phosphate dehydrogenase [NAD(+)] to synthesize sn-glycerol 3-phosphate. Second, the mitochondrial outer membrane enzyme glycerol-3-phosphate acyltransferase esterifies an acyl-group to the sn-1 position of sn-glycerol 3-phosphate to form 1-acyl-sn-glycerol 3-phosphate (lysophosphatidic acid or LPA). The next three steps are localized to the endoplasmic reticulum membrane. The enzyme 1-acyl-sn-glycerol-3-phosphate acyltransferase converts LPA into phosphatidic acid (1,2-diacyl-sn-glycerol 3-phosphate) by esterifying an acyl-group to the sn-2 position of the glycerol backbone. Next, magnesium-dependent phosphatidate phosphatase catalyzes the conversion of phosphatidic acid into diacylglycerol. Last, the enzyme diacylglycerol O-acyltransferase synthesizes triacylglycerol from diacylglycerol and a fatty acyl-CoA.

Reactions and transport:
1. NADH + Dihydroxyacetone phosphate + Hydrogen Ion => NAD + Glycerol 3-phosphate; catalyst: Glycerol-3-phosphate dehydrogenase [NAD(+)], cytoplasmic (GPD1)
2. Pentadecanoyl-CoA + Glycerol 3-phosphate => Coenzyme A + LPA(15:0/0:0); catalyst: Glycerol-3-phosphate acyltransferase 1, mitochondrial (GPAM)
3. Palmityl-CoA + LPA(15:0/0:0) => Coenzyme A + PA(15:0/16:0); catalyst: 1-acyl-sn-glycerol-3-phosphate acyltransferase alpha (AGPAT1)
4. Water + PA(15:0/16:0) => DG(15:0/16:0/0:0) + Phosphate; catalyst: Phosphatidate phosphatase LPIN1 (LPIN1)
5. DG(15:0/16:0/0:0) + cis-Vaccenoyl-CoA => Coenzyme A + TG(15:0/16:0/18:1(11Z)); catalyst: Diacylglycerol O-acyltransferase 1 (DGAT1)

Linked pathways:
Glycolysis via Dihydroxyacetone phosphate

Proteins:
Glycerol-3-phosphate acyltransferase 1, mitochondrial (GPAM, Q9HCL2); Glycerol-3-phosphate dehydrogenase [NAD(+)], cytoplasmic (GPD1, P21695); 1-acyl-sn-glycerol-3-phosphate acyltransferase alpha (AGPAT1, Q99943); Diacylglycerol O-acyltransferase 1 (DGAT1, O75907); Phosphatidate phosphatase LPIN1 (LPIN1, Q14693)

Metabolites:
Coenzyme A; DG(15:0/16:0/0:0); Dihydroxyacetone phosphate; Glycerol 3-phosphate; Hydrogen Ion; LPA(15:0/0:0); NAD; NADH; PA(15:0/16:0); Palmityl-CoA; Pentadecanoyl-CoA; Phosphate; TG(15:0/16:0/18:1(11Z)); Water; cis-Vaccenoyl-CoA

References:
PMID 18238778, PMID 21873652, PMID 16214399, PMID 8944226, PMID 24549054, PMID 7772607, PMID 14702039, PMID 17974005

Pathway: De Novo Triacylglycerol Biosynthesis TG(15:0/16:0/18:1(11Z)) (SMP0016983, PW017858)